Metabolic pathways - Kaistella daneshvariae (part 3 of 5)
KEGG pathway kda01100
Organism: Kaistella daneshvariae (Prokaryotes > Bacteria > Bacteroidota > Kaistella)
Projected from a reference pathway through KEGG orthologs, so not all of it need apply to this organism.
Only part of this genome's gene assignments is listed here.

## Arginine biosynthesis, glutamate => acetylcitrulline => arginine (module M00845, partly present)
2) N-Acetyl-L-glutamate <=> N-Acetyl-L-glutamate 5-phosphate. ATP + N-Acetyl-L-glutamate <=> ADP + N-Acetyl-L-glutamate 5-phosphate (R02649, EC 2.7.2.8). Catalysed by acetylglutamate kinase: argB (EIB71_08900).
3) N-Acetyl-L-glutamate 5-phosphate <=> N-Acetyl-L-glutamate 5-semialdehyde. N-Acetyl-L-glutamate 5-semialdehyde + Orthophosphate + NADP+ <=> N-Acetyl-L-glutamate 5-phosphate + NADPH + H+ (R03443, EC 1.2.1.38). Catalysed by N-acetyl-gamma-glutamyl-phosphate reductase: EIB71_08885.
4) N-Acetyl-L-glutamate 5-semialdehyde <=> N-Acetylornithine. N-Acetylornithine + 2-Oxoglutarate <=> N-Acetyl-L-glutamate 5-semialdehyde + L-Glutamate (R02283, EC 2.6.1.11). Catalysed by acetylornithine/N-succinyldiaminopimelate aminotransferase: EIB71_08235, EIB71_08890.
5) N-Acetylornithine + Carbamoyl phosphate <=> N-Acetyl-L-citrulline. Reaction R07245.
6) N-Acetyl-L-citrulline <=> L-Citrulline. N-Acetyl-L-citrulline + H2O <=> Acetate + L-Citrulline (R09107, EC 3.5.1.16). Catalysed by acetylornithine deacetylase: EIB71_08905.
7) L-Citrulline + L-Aspartate <=> N-(L-Arginino)succinate. ATP + L-Citrulline + L-Aspartate <=> AMP + Diphosphate + N-(L-Arginino)succinate (R01954, EC 6.3.4.5). Catalysed by argininosuccinate synthase: EIB71_08880.
8) N-(L-Arginino)succinate <=> L-Arginine + Fumarate. N-(L-Arginino)succinate <=> Fumarate + L-Arginine (R01086, EC 4.3.2.1). Catalysed by argininosuccinate lyase: argH (EIB71_08910).

## PreQ1 biosynthesis, GTP => 7-Aminomethyl-7-deazaguanine (module M00988, partly present)
1) GTP <=> Formamidopyrimidine nucleoside triphosphate. Reaction R00428 (folE), as in step 1 of module M00126.
2) Formamidopyrimidine nucleoside triphosphate <=> 2,5-Diaminopyrimidine nucleoside triphosphate. Reaction R05046 (folE), as in step 2 of module M00126.
3) 2,5-Diaminopyrimidine nucleoside triphosphate <=> 2,5-Diamino-6-(5'-triphosphoryl-3',4'-trihydroxy-2'-oxopentyl)-amino-4-oxopyrimidine. Reaction R05048 (folE), as in step 3 of module M00126.
4) 2,5-Diamino-6-(5'-triphosphoryl-3',4'-trihydroxy-2'-oxopentyl)-amino-4-oxopyrimidine <=> 7,8-Dihydroneopterin 3'-triphosphate. Reaction R04639 (folE), as in step 4 of module M00126.
5) 7,8-Dihydroneopterin 3'-triphosphate <=> 6-Carboxy-5,6,7,8-tetrahydropterin. 7,8-Dihydroneopterin 3'-triphosphate + H2O <=> 6-Carboxy-5,6,7,8-tetrahydropterin + Acetaldehyde + Triphosphate (R09959, EC 4.1.2.50). Catalysed by 6-pyruvoyltetrahydropterin/6-carboxytetrahydropterin synthase: EIB71_08085.
6) 6-Carboxy-5,6,7,8-tetrahydropterin <=> 7-Carboxy-7-carbaguanine. 6-Carboxy-5,6,7,8-tetrahydropterin <=> 7-Carboxy-7-carbaguanine + Ammonia (R10002, EC 4.3.99.3). Catalysed by 7-carboxy-7-deazaguanine synthase: EIB71_05355.
7) 7-Carboxy-7-carbaguanine <=> 7-Cyano-7-carbaguanine. Reaction R09978.
8) 7-Cyano-7-carbaguanine <=> 7-Aminomethyl-7-carbaguanine. Reaction R07605.

## Methylcitrate cycle (module M00982, partly present)
1) Oxaloacetate + Propanoyl-CoA <=> 2-Methylcitrate. Reaction R00931.
2) 2-Methylcitrate <=> 2-Methyl-trans-aconitate. Reaction R11263.
3) 2-Methyl-trans-aconitate <=> (Z)-But-2-ene-1,2,3-tricarboxylate. Reaction R11264.
4) (Z)-But-2-ene-1,2,3-tricarboxylate <=> (2S,3R)-3-Hydroxybutane-1,2,3-tricarboxylate. (2S,3R)-3-Hydroxybutane-1,2,3-tricarboxylate <=> (Z)-But-2-ene-1,2,3-tricarboxylate + H2O (R04425, EC 4.2.1.99). Catalysed by aconitate hydratase A / 2-methylisocitrate dehydratase: EIB71_05530, acnA.
5) (2S,3R)-3-Hydroxybutane-1,2,3-tricarboxylate <=> Succinate. (2S,3R)-3-Hydroxybutane-1,2,3-tricarboxylate <=> Pyruvate + Succinate (R00409, EC 4.1.3.30). Catalysed by isocitrate/methylisocitrate lyase: aceA.
6) Succinate <=> Fumarate. Reaction R02164 (EIB71_06485, EIB71_06490), as in step 5 of module M00011.
7) Fumarate <=> (S)-Malate. Reaction R01082 (fumC), as in step 6 of module M00011.
8) (S)-Malate <=> Oxaloacetate. Reaction R00342 (EIB71_07300), as in step 7 of module M00011. Alternatively: Reaction R00361 (mqo), as in step 7 of module M00011.

## Shikimate pathway, phosphoenolpyruvate + erythrose-4P => chorismate (module M00022, partly present)
1) Phosphoenolpyruvate + D-Erythrose 4-phosphate <=> 2-Dehydro-3-deoxy-D-arabino-heptonate 7-phosphate. Reaction R01826.
2) 2-Dehydro-3-deoxy-D-arabino-heptonate 7-phosphate <=> 3-Dehydroquinate. 2-Dehydro-3-deoxy-D-arabino-heptonate 7-phosphate <=> 3-Dehydroquinate + Orthophosphate (R03083, EC 4.2.3.4). Catalysed by 3-dehydroquinate synthase: aroB (EIB71_00505).
3) 3-Dehydroquinate <=> 3-Dehydroshikimate. 3-Dehydroquinate <=> 3-Dehydroshikimate + H2O (R03084, EC 4.2.1.10). Catalysed by 3-dehydroquinate dehydratase II: aroQ (EIB71_03130).
4) 3-Dehydroshikimate <=> Shikimate. Reaction R02413.
5) Shikimate <=> Shikimate 3-phosphate. ATP + Shikimate <=> ADP + Shikimate 3-phosphate (R02412, EC 2.7.1.71). Catalysed by shikimate kinase: EIB71_01540.
6) Shikimate 3-phosphate <=> 5-O-(1-Carboxyvinyl)-3-phosphoshikimate. Phosphoenolpyruvate + Shikimate 3-phosphate <=> Orthophosphate + 5-O-(1-Carboxyvinyl)-3-phosphoshikimate (R03460, EC 2.5.1.19). Catalysed by 3-phosphoshikimate 1-carboxyvinyltransferase: EIB71_06150.
7) 5-O-(1-Carboxyvinyl)-3-phosphoshikimate <=> Chorismate. 5-O-(1-Carboxyvinyl)-3-phosphoshikimate <=> Chorismate + Orthophosphate (R01714, EC 4.2.3.5). Catalysed by chorismate synthase: EIB71_02815.

## Pyrimidine deoxyribonucleotide biosynthesis, UDP => dTTP (module M00938, partly present)
1) UDP <=> dUDP. Reaction R02018 (EIB71_01770, EIB71_10845, EIB71_01780), as in step 7 of module M00053.
2) dUDP <=> dUTP. Reaction R02331 (EIB71_10095), as in step 8 of module M00053.
3) dUTP <=> dUMP. dUTP + H2O <=> dUMP + Diphosphate (R02100, EC 3.6.1.23). Catalysed by dUTP diphosphatase: EIB71_05820.
4) dUMP <=> dTMP. dUMP + 5,10-Methylenetetrahydrofolate <=> Dihydrofolate + dTMP (R02101, EC 2.1.1.45). Catalysed by thymidylate synthase: EIB71_07565.
5) dTMP <=> dTDP. Reaction R02094.
6) dTDP <=> dTTP. ATP + dTDP <=> ADP + dTTP (R02093, EC 2.7.4.6). Catalysed by nucleoside-diphosphate kinase: EIB71_10095.

## Tyrosine degradation, tyrosine => homogentisate (module M00044, partly present)
1) L-Tyrosine <=> 3-(4-Hydroxyphenyl)pyruvate. L-Tyrosine + 2-Oxoglutarate <=> 3-(4-Hydroxyphenyl)pyruvate + L-Glutamate (R00734, EC 2.6.1.1, 2.6.1.9). Catalysed by aspartate aminotransferase: EIB71_06815, EIB71_09880, EIB71_10165; histidinol-phosphate aminotransferase: hisC.
2) 3-(4-Hydroxyphenyl)pyruvate <=> Homogentisate. 3-(4-Hydroxyphenyl)pyruvate + Oxygen <=> Homogentisate + CO2 (R02521, EC 1.13.11.27). Catalysed by 4-hydroxyphenylpyruvate dioxygenase: hppD (EIB71_01630).
3) Homogentisate <=> 4-Maleylacetoacetate. Homogentisate + Oxygen <=> 4-Maleylacetoacetate (R02519, EC 1.13.11.5). Catalysed by homogentisate 1,2-dioxygenase: EIB71_01610.
4) 4-Maleylacetoacetate <=> 4-Fumarylacetoacetate. Reaction R03181.
5) 4-Fumarylacetoacetate <=> Acetoacetate + Fumarate. Acetoacetate + Fumarate <=> 4-Fumarylacetoacetate + H2O (R01364, EC 3.7.1.2). Catalysed by fumarylacetoacetase: fahA (EIB71_01640).

## Pantothenate biosynthesis, valine/L-aspartate => pantothenate (module M00119, partly present)
1) L-Valine <=> 3-Methyl-2-oxobutanoic acid. L-Valine + 2-Oxoglutarate <=> 3-Methyl-2-oxobutanoic acid + L-Glutamate (R01214, EC 2.6.1.42). Catalysed by branched-chain amino acid aminotransferase: EIB71_10130.
2) 3-Methyl-2-oxobutanoic acid <=> 2-Dehydropantoate. 5,10-Methylenetetrahydrofolate + 3-Methyl-2-oxobutanoic acid + H2O <=> Tetrahydrofolate + 2-Dehydropantoate (R01226, EC 2.1.2.11). Catalysed by 3-methyl-2-oxobutanoate hydroxymethyltransferase: panB (EIB71_05475).
3) 2-Dehydropantoate <=> (R)-Pantoate. Reaction R02472.
4) New starting compound: L-Aspartate <=> beta-Alanine. L-Aspartate <=> beta-Alanine + CO2 (R00489, EC 4.1.1.11). Catalysed by aspartate 1-decarboxylase: EIB71_08265.
5) (R)-Pantoate + beta-Alanine <=> Pantothenate. ATP + (R)-Pantoate + beta-Alanine <=> AMP + Diphosphate + Pantothenate (R02473, EC 6.3.2.1). Catalysed by pantoate--beta-alanine ligase: EIB71_01520.

## Threonine biosynthesis, aspartate => homoserine => threonine (module M00018, partly present)
1) L-Aspartate <=> 4-Phospho-L-aspartate. Reaction R00480 (EIB71_02140, EIB71_06140), as in step 1 of module M00016.
2) 4-Phospho-L-aspartate <=> L-Aspartate 4-semialdehyde. Reaction R02291 (EIB71_03615), as in step 2 of module M00016.
3) L-Aspartate 4-semialdehyde <=> L-Homoserine. L-Homoserine + NAD+ <=> L-Aspartate 4-semialdehyde + NADH + H+ (R01773, EC 1.1.1.3). Catalysed by bifunctional aspartokinase / homoserine dehydrogenase 1: EIB71_06140. Alternatively: L-Homoserine + NADP+ <=> L-Aspartate 4-semialdehyde + NADPH + H+ (R01775, EC 1.1.1.3). Catalysed by bifunctional aspartokinase / homoserine dehydrogenase 1: EIB71_06140.
4) L-Homoserine <=> O-Phospho-L-homoserine. Reaction R01771.
5) O-Phospho-L-homoserine <=> L-Threonine. Reaction R01466.

## C5 isoprenoid biosynthesis, mevalonate pathway (module M00095, partly present)
1) Acetyl-CoA <=> Acetoacetyl-CoA. 2 Acetyl-CoA <=> CoA + Acetoacetyl-CoA (R00238, EC 2.3.1.16, 2.3.1.9). Catalysed by acetyl-CoA C-acetyltransferase: EIB71_11150; acetyl-CoA acyltransferase: EIB71_11255.
2) Acetoacetyl-CoA + Acetyl-CoA <=> (S)-3-Hydroxy-3-methylglutaryl-CoA. Reaction R01978.
3) (S)-3-Hydroxy-3-methylglutaryl-CoA <=> (R)-Mevalonate. Reaction R02082.
4) (R)-Mevalonate <=> (R)-5-Phosphomevalonate. ATP + (R)-Mevalonate <=> ADP + (R)-5-Phosphomevalonate (R02245, EC 2.7.1.36). Catalysed by mevalonate kinase: EIB71_11140.
5) (R)-5-Phosphomevalonate <=> (R)-5-Diphosphomevalonate. Reaction R03245.
6) (R)-5-Diphosphomevalonate <=> Isopentenyl diphosphate. ATP + (R)-5-Diphosphomevalonate <=> ADP + Orthophosphate + Isopentenyl diphosphate + CO2 (R01121, EC 4.1.1.33). Catalysed by diphosphomevalonate decarboxylase: EIB71_02015.
7) Isopentenyl diphosphate <=> Dimethylallyl diphosphate (R01123, EC 5.3.3.2). Catalysed by isopentenyl-diphosphate Delta-isomerase: EIB71_01215.

## UDP-MurNAc biosynthesis, Fru-6P => UDP-MurNAc (module M00995, partly present)
1) D-Fructose 6-phosphate <=> D-Glucosamine 6-phosphate. L-Glutamine + D-Fructose 6-phosphate <=> L-Glutamate + D-Glucosamine 6-phosphate (R00768, EC 2.6.1.16). Catalysed by glutamine---fructose-6-phosphate transaminase (isomerizing): glmS (EIB71_01505).
2) D-Glucosamine 6-phosphate <=> alpha-D-Glucosamine 1-phosphate. Reaction R02060.
3) alpha-D-Glucosamine 1-phosphate <=> N-Acetyl-alpha-D-glucosamine 1-phosphate. Reaction R05332.
4) N-Acetyl-alpha-D-glucosamine 1-phosphate <=> UDP-N-acetyl-alpha-D-glucosamine. Reaction R00416.
5) UDP-N-acetyl-alpha-D-glucosamine <=> UDP-N-acetyl-3-(1-carboxyvinyl)-D-glucosamine. Phosphoenolpyruvate + UDP-N-acetyl-alpha-D-glucosamine <=> UDP-N-acetyl-3-(1-carboxyvinyl)-D-glucosamine + Orthophosphate (R00660, EC 2.5.1.7). Catalysed by UDP-N-acetylglucosamine 1-carboxyvinyltransferase: murA (EIB71_08050).
6) UDP-N-acetyl-3-(1-carboxyvinyl)-D-glucosamine <=> UDP-N-acetylmuramate. UDP-N-acetylmuramate + NAD+ <=> UDP-N-acetyl-3-(1-carboxyvinyl)-D-glucosamine + NADH + H+ (R03191, EC 1.3.1.98). Catalysed by UDP-N-acetylmuramate dehydrogenase: EIB71_06820. Alternatively: UDP-N-acetylmuramate + NADP+ <=> UDP-N-acetyl-3-(1-carboxyvinyl)-D-glucosamine + NADPH + H+ (R03192, EC 1.3.1.98). Catalysed by UDP-N-acetylmuramate dehydrogenase: EIB71_06820.

## Ornithine-ammonia cycle (module M00978, partly present)
1) Ammonia <=> L-Glutamine. ATP + L-Glutamate + Ammonia <=> ADP + Orthophosphate + L-Glutamine (R00253, EC 6.3.1.2). Catalysed by glutamine synthetase: EIB71_04810.
2) L-Glutamine <=> Carbamoyl phosphate. 2 ATP + L-Glutamine + HCO3- + H2O <=> 2 ADP + Orthophosphate + L-Glutamate + Carbamoyl phosphate (R00575, EC 6.3.5.5). Catalysed by carbamoyl-phosphate synthase large subunit: EIB71_08930; carbamoyl-phosphate synthase small subunit: EIB71_08925.
3) Carbamoyl phosphate <=> L-Citrulline. Reaction R01398.
4) L-Citrulline <=> N-(L-Arginino)succinate. Reaction R01954 (EIB71_08880), as in step 7 of module M00845.
5) N-(L-Arginino)succinate <=> L-Arginine. Reaction R01086 (argH), as in step 8 of module M00845.
6) L-Arginine <=> CO2 + Ammonia. Reaction R13308.

## Tyrosine biosynthesis, chorismate => HPP => tyrosine (module M00025, partly present)
1) Chorismate <=> Prephenate (R01715, EC 5.4.99.5). Catalysed by chorismate mutase: EIB71_10085.
2) Prephenate <=> 3-(4-Hydroxyphenyl)pyruvate. Prephenate + NAD+ <=> 3-(4-Hydroxyphenyl)pyruvate + CO2 + NADH + H+ (R01728, EC 1.3.1.12). Catalysed by prephenate dehydrogenase: EIB71_09685.
3) 3-(4-Hydroxyphenyl)pyruvate <=> L-Tyrosine. Reaction R00734 (EIB71_06815, EIB71_09880, EIB71_10165, hisC), as in step 1 of module M00044.

## Methionine degradation (module M00035, partly present)
1) L-Methionine <=> S-Adenosyl-L-methionine. Orthophosphate + Diphosphate + S-Adenosyl-L-methionine <=> ATP + L-Methionine + H2O (R00177, EC 2.5.1.6). Catalysed by S-adenosylmethionine synthetase: EIB71_05575.
2) S-Adenosyl-L-methionine <=> S-Adenosyl-L-homocysteine. Reaction R04858.
3) S-Adenosyl-L-homocysteine <=> L-Homocysteine. S-Adenosyl-L-homocysteine + H2O <=> Adenosine + L-Homocysteine (R00192, EC 3.13.2.1). Catalysed by adenosylhomocysteinase: EIB71_01030.
4) L-Serine + L-Homocysteine <=> L-Cystathionine. Reaction R01290 (EIB71_08305, EIB71_10450), as in step 1 of module M00338.

## C1-unit interconversion, prokaryotes (module M00140, partly present)
1) Tetrahydrofolate <=> 5,10-Methylenetetrahydrofolate. 5,10-Methylenetetrahydrofolate + Glycine + H2O <=> Tetrahydrofolate + L-Serine (R00945, EC 2.1.2.1). Catalysed by glycine hydroxymethyltransferase: EIB71_02655.
2) 5,10-Methylenetetrahydrofolate <=> 5,10-Methenyltetrahydrofolate. 5,10-Methylenetetrahydrofolate + NADP+ <=> 5,10-Methenyltetrahydrofolate + NADPH (R01220, EC 1.5.1.5). Catalysed by methylenetetrahydrofolate dehydrogenase (NADP+) / methenyltetrahydrofolate cyclohydrolase: EIB71_05360.
3) 5,10-Methenyltetrahydrofolate <=> 10-Formyltetrahydrofolate. 5,10-Methenyltetrahydrofolate + H2O <=> 10-Formyltetrahydrofolate + H+ (R01655, EC 3.5.4.9). Catalysed by methylenetetrahydrofolate dehydrogenase (NADP+) / methenyltetrahydrofolate cyclohydrolase: EIB71_05360.
4) 10-Formyltetrahydrofolate <=> Tetrahydrofolate. Reaction R00943.

## Coenzyme A biosynthesis, pantothenate => CoA (module M00120, partly present)
1) Pantothenate <=> D-4'-Phosphopantothenate. ATP + Pantothenate <=> ADP + D-4'-Phosphopantothenate (R03018, EC 2.7.1.33). Catalysed by type III pantothenate kinase: EIB71_04795.
2) D-4'-Phosphopantothenate <=> (R)-4'-Phosphopantothenoyl-L-cysteine. Reaction R04230 or R04231.
3) (R)-4'-Phosphopantothenoyl-L-cysteine <=> Pantetheine 4'-phosphate. Reaction R03269.
4) Pantetheine 4'-phosphate <=> Dephospho-CoA. ATP + Pantetheine 4'-phosphate <=> Diphosphate + Dephospho-CoA (R03035, EC 2.7.7.3). Catalysed by pantetheine-phosphate adenylyltransferase: EIB71_06770.
5) Dephospho-CoA <=> CoA. ATP + Dephospho-CoA <=> ADP + CoA (R00130, EC 2.7.1.24). Catalysed by dephospho-CoA kinase: EIB71_06720.

## C4-dicarboxylic acid cycle, phosphoenolpyruvate carboxykinase type (module M00170, partly present)
1) Phosphoenolpyruvate <=> Oxaloacetate. Orthophosphate + Oxaloacetate <=> H2O + Phosphoenolpyruvate + CO2 (R00345, EC 4.1.1.31). Catalysed by phosphoenolpyruvate carboxylase: EIB71_00915.
2) Oxaloacetate <=> L-Aspartate. L-Aspartate + 2-Oxoglutarate <=> Oxaloacetate + L-Glutamate (R00355, EC 2.6.1.1). Catalysed by aspartate aminotransferase: EIB71_06815, EIB71_09880, EIB71_10165.
3) L-Aspartate <=> Oxaloacetate. Reaction R00355 (EIB71_06815, EIB71_09880, EIB71_10165), as in step 2 of module M00170.
4) Oxaloacetate <=> Phosphoenolpyruvate. Reaction R00341 (pckA), as in step 1 of module M00003.

## Denitrification, nitrate => nitrogen (module M00529, partly present)
1) Nitrate <=> Nitrite. Reaction R00798.
2) Nitrite <=> Nitric oxide. Nitric oxide + H2O + Ferricytochrome c <=> Nitrite + Ferrocytochrome c + H+ (R00783, EC 1.7.2.1). Catalysed by nitrite reductase (NO-forming): nirK (EIB71_06605). Alternatively: Nitric oxide + H2O + Oxidized azurin <=> Nitrite + Reduced azurin + H+ (R00785, EC 1.7.2.1). Catalysed by nitrite reductase (NO-forming): nirK.
3) Nitric oxide <=> Nitrous oxide. Reaction R00294.
4) Nitrous oxide <=> Nitrogen. Nitrogen + 2 Ferricytochrome c + H2O <=> Nitrous oxide + 2 Ferrocytochrome c + 2 H+ (R02804, EC 1.7.2.4). Catalysed by nitrous-oxide reductase: nosZ (EIB71_07120).

## UDP-MurNAc biosynthesis, anhMurNAc => UDP-MurNAc (module M00996, partly present)
1) 1,6-Anhydro-N-acetyl-beta-muramate <=> N-Acetylmuramic acid 6-phosphate. ATP + 1,6-Anhydro-N-acetyl-beta-muramate + H2O <=> ADP + N-Acetylmuramic acid 6-phosphate (R12755, EC 2.7.1.170). Catalysed by anhydro-N-acetylmuramic acid kinase: EIB71_10415.
2) N-Acetylmuramic acid 6-phosphate <=> N-Acetylmuramate. Reaction R11785.
3) N-Acetylmuramate <=> N-Acetylmuramic acid alpha-1-phosphate. N-Acetylmuramate + ATP <=> N-Acetylmuramic acid alpha-1-phosphate + ADP (R11024, EC 2.7.1.221). Catalysed by N-acetylmuramate 1-kinase: EIB71_03635.
4) N-Acetylmuramic acid alpha-1-phosphate <=> UDP-N-acetylmuramate. N-Acetylmuramic acid alpha-1-phosphate + UTP <=> UDP-N-acetylmuramate + Diphosphate (R11025, EC 2.7.7.99). Catalysed by N-acetyl-alpha-D-muramate 1-phosphate uridylyltransferase: EIB71_03645.

## Serine biosynthesis, glycerate-3P => serine (module M00020, partly present)
1) 3-Phospho-D-glycerate <=> 3-Phosphonooxypyruvate. 3-Phospho-D-glycerate + NAD+ <=> 3-Phosphonooxypyruvate + NADH + H+ (R01513, EC 1.1.1.95). Catalysed by D-3-phosphoglycerate dehydrogenase / 2-oxoglutarate reductase: EIB71_05500, EIB71_09030.
2) 3-Phosphonooxypyruvate <=> O-Phospho-L-serine. O-Phospho-L-serine + 2-Oxoglutarate <=> 3-Phosphonooxypyruvate + L-Glutamate (R04173, EC 2.6.1.52). Catalysed by phosphoserine aminotransferase: serC (EIB71_09035).
3) O-Phospho-L-serine <=> L-Serine. Reaction R00582.

## Polyamine biosynthesis, arginine => agmatine => putrescine => spermidine (module M00133, partly present)
1) L-Arginine <=> Agmatine. L-Arginine <=> Agmatine + CO2 (R00566, EC 4.1.1.19). Catalysed by arginine decarboxylase: EIB71_06105.
2) Agmatine <=> Putrescine. Agmatine + H2O <=> Putrescine + Urea (R01157, EC 3.5.3.11). Catalysed by agmatinase: speB (EIB71_06115).
3) New starting compound: S-Adenosyl-L-methionine <=> S-Adenosylmethioninamine. Reaction R00178.
4) S-Adenosylmethioninamine + Putrescine <=> Spermidine. Reaction R01920.

## Propanoyl-CoA metabolism, propanoyl-CoA => succinyl-CoA (module M00741, partly present)
1) Propanoyl-CoA <=> (S)-Methylmalonyl-CoA. Reaction R01859.
2) (S)-Methylmalonyl-CoA <=> (R)-Methylmalonyl-CoA. (R)-Methylmalonyl-CoA <=> (S)-Methylmalonyl-CoA (R02765, EC 5.1.99.1). Catalysed by methylmalonyl-CoA/ethylmalonyl-CoA epimerase: mce (EIB71_08570).
3) (R)-Methylmalonyl-CoA <=> Succinyl-CoA (R00833, EC 5.4.99.2). Catalysed by methylmalonyl-CoA mutase: EIB71_05070, EIB71_11200.

## Glycogen degradation, glycogen => glucose-6P (module M00855, partly present)
1) Starch <=> D-Glucose 1-phosphate. Starch + Orthophosphate <=> Amylose + D-Glucose 1-phosphate (R02111, EC 2.4.1.1). Catalysed by glycogen phosphorylase: glgP (EIB71_08690); 4-alpha-glucanotransferase: EIB71_03000.
2) D-Glucose 1-phosphate <=> D-Glucose 6-phosphate (R08639, EC 5.4.2.2). Catalysed by phosphoglucomutase: EIB71_09875.

## Guanine ribonucleotide degradation, GMP => Urate (module M00959, partly present)
1) GMP <=> Guanosine. GMP + H2O <=> Guanosine + Orthophosphate (R01227, EC 3.1.3.5). Catalysed by 5'-nucleotidase: EIB71_01565; 5'/3'-nucleotidase: surE (EIB71_04530).
2) Guanosine <=> Guanine. Guanosine + Orthophosphate <=> Guanine + alpha-D-Ribose 1-phosphate (R02147, EC 2.4.2.1). Catalysed by purine-nucleoside phosphorylase: EIB71_06755; purine-nucleoside phosphorylase: deoD (EIB71_05780).
3) Guanine <=> Xanthine. Reaction R01676.
4) Xanthine <=> Urate. Reaction R02103 or R02107.

## Zeaxanthin biosynthesis, lycopene => beta-carotene => zeaxanthin (module M01045, partly present)
1) Lycopene <=> gamma-Carotene. Reaction R05341.
2) gamma-Carotene <=> beta-Carotene. Reaction R03824.
3) beta-Carotene => beta-Cryptoxanthin. beta-Carotene + 2 Reduced ferredoxin + H+ + Oxygen <=> beta-Cryptoxanthin + 2 Oxidized ferredoxin + H2O (R07558, EC 1.14.15.24). Catalysed by beta-carotene 3-hydroxylase: EIB71_09460.
4) beta-Cryptoxanthin => Zeaxanthin. beta-Cryptoxanthin + 2 Reduced ferredoxin + H+ + Oxygen <=> Zeaxanthin + 2 Oxidized ferredoxin + H2O (R07559, EC 1.14.15.24). Catalysed by beta-carotene 3-hydroxylase: EIB71_09460.

## Further reactions
* (S)-3-Hydroxyhexadecanoyl-CoA <=> 3-Oxopalmitoyl-CoA. (S)-3-Hydroxyhexadecanoyl-CoA + NAD+ <=> 3-Oxopalmitoyl-CoA + NADH + H+ (R04737, EC 1.1.1.35). Catalysed by 3-hydroxyacyl-CoA dehydrogenase: EIB71_11245.
* 3-Oxopalmitoyl-CoA <=> Tetradecanoyl-CoA + Acetyl-CoA. Tetradecanoyl-CoA + Acetyl-CoA <=> CoA + 3-Oxopalmitoyl-CoA (R03991, EC 2.3.1.16). Catalysed by acetyl-CoA acyltransferase: EIB71_11255.
* (S)-3-Hydroxytetradecanoyl-CoA <=> 3-Oxotetradecanoyl-CoA. (S)-3-Hydroxytetradecanoyl-CoA + NAD+ <=> 3-Oxotetradecanoyl-CoA + NADH (R04739, EC 1.1.1.35). Catalysed by 3-hydroxyacyl-CoA dehydrogenase: EIB71_11245.
* 3-Oxotetradecanoyl-CoA <=> Lauroyl-CoA + Acetyl-CoA. Lauroyl-CoA + Acetyl-CoA <=> CoA + 3-Oxotetradecanoyl-CoA (R03858, EC 2.3.1.16). Catalysed by acetyl-CoA acyltransferase: EIB71_11255.
* (S)-3-Hydroxydodecanoyl-CoA <=> 3-Oxododecanoyl-CoA. (S)-3-Hydroxydodecanoyl-CoA + NAD+ <=> 3-Oxododecanoyl-CoA + NADH + H+ (R04741, EC 1.1.1.35). Catalysed by 3-hydroxyacyl-CoA dehydrogenase: EIB71_11245.
* 3-Oxododecanoyl-CoA <=> Decanoyl-CoA + Acetyl-CoA. Decanoyl-CoA + Acetyl-CoA <=> CoA + 3-Oxododecanoyl-CoA (R04742, EC 2.3.1.16). Catalysed by acetyl-CoA acyltransferase: EIB71_11255.
* (S)-Hydroxydecanoyl-CoA <=> 3-Oxodecanoyl-CoA. (S)-Hydroxydecanoyl-CoA + NAD+ <=> 3-Oxodecanoyl-CoA + NADH + H+ (R04743, EC 1.1.1.35). Catalysed by 3-hydroxyacyl-CoA dehydrogenase: EIB71_11245.
* 3-Oxodecanoyl-CoA <=> Octanoyl-CoA + Acetyl-CoA. Octanoyl-CoA + Acetyl-CoA <=> CoA + 3-Oxodecanoyl-CoA (R03778, EC 2.3.1.16). Catalysed by acetyl-CoA acyltransferase: EIB71_11255.
* (S)-3-Hydroxyoctanoyl-CoA <=> 3-Oxooctanoyl-CoA. (S)-3-Hydroxyoctanoyl-CoA + NAD+ <=> 3-Oxooctanoyl-CoA + NADH + H+ (R04745, EC 1.1.1.35). Catalysed by 3-hydroxyacyl-CoA dehydrogenase: EIB71_11245.
* 3-Oxooctanoyl-CoA <=> Hexanoyl-CoA + Acetyl-CoA. Hexanoyl-CoA + Acetyl-CoA <=> CoA + 3-Oxooctanoyl-CoA (R04747, EC 2.3.1.16). Catalysed by acetyl-CoA acyltransferase: EIB71_11255.
* (S)-Hydroxyhexanoyl-CoA <=> 3-Oxohexanoyl-CoA. (S)-Hydroxyhexanoyl-CoA + NAD+ <=> 3-Oxohexanoyl-CoA + NADH + H+ (R04748, EC 1.1.1.35). Catalysed by 3-hydroxyacyl-CoA dehydrogenase: EIB71_11245.
* 3-Oxohexanoyl-CoA <=> Butanoyl-CoA + Acetyl-CoA. Acetyl-CoA + Butanoyl-CoA <=> CoA + 3-Oxohexanoyl-CoA (R01177, EC 2.3.1.16, 2.3.1.9). Catalysed by acetyl-CoA C-acetyltransferase: EIB71_11150; acetyl-CoA acyltransferase: EIB71_11255.
* Crotonoyl-CoA <=> (S)-3-Hydroxybutanoyl-CoA. (S)-3-Hydroxybutanoyl-CoA <=> Crotonoyl-CoA + H2O (R03026, EC 4.2.1.150). Catalysed by short-chain-enoyl-CoA hydratase: EIB71_05560.
* (S)-3-Hydroxybutanoyl-CoA <=> Acetoacetyl-CoA. (S)-3-Hydroxybutanoyl-CoA + NAD+ <=> Acetoacetyl-CoA + NADH + H+ (R01975, EC 1.1.1.35). Catalysed by 3-hydroxyacyl-CoA dehydrogenase: EIB71_11245.
* Delta7-Avenasterol <=> 5-Dehydroavenasterol. Delta7-Avenasterol + 2 Ferrocytochrome b5 + Oxygen + 2 H+ <=> 5-Dehydroavenasterol + 2 Ferricytochrome b5 + 2 H2O (R07486, EC 1.14.19.20). Catalysed by Delta7-sterol 5-desaturase: EIB71_07695.
* Episterol <=> 5-Dehydroepisterol. Episterol + 2 Ferrocytochrome b5 + Oxygen + 2 H+ <=> 5-Dehydroepisterol + 2 Ferricytochrome b5 + 2 H2O (R07491, EC 1.14.19.20). Catalysed by Delta7-sterol 5-desaturase: EIB71_07695.
* Lathosterol <=> 7-Dehydrocholesterol. Lathosterol + 2 Ferrocytochrome b5 + Oxygen + 2 H+ <=> 7-Dehydrocholesterol + 2 Ferricytochrome b5 + 2 H2O (R07215, EC 1.14.19.20). Catalysed by Delta7-sterol 5-desaturase: EIB71_07695.
* 3-Oxo-OPC8-CoA <=> OPC6-CoA. OPC6-CoA + Acetyl-CoA <=> CoA + 3-Oxo-OPC8-CoA (R07891, EC 2.3.1.16). Catalysed by acetyl-CoA acyltransferase: EIB71_11255.
* 3-Oxo-OPC6-CoA <=> OPC4-CoA. OPC4-CoA + Acetyl-CoA <=> CoA + 3-Oxo-OPC6-CoA (R07895, EC 2.3.1.16). Catalysed by acetyl-CoA acyltransferase: EIB71_11255.
* 3-Oxo-OPC4-CoA <=> (+)-7-Isojasmonic acid CoA. (+)-7-Isojasmonic acid CoA + Acetyl-CoA <=> CoA + 3-Oxo-OPC4-CoA (R07899, EC 2.3.1.16). Catalysed by acetyl-CoA acyltransferase: EIB71_11255.
* Dolichyl phosphate <=> Dolichyl beta-D-glucosyl phosphate. UDP-glucose + Dolichyl phosphate <=> UDP + Dolichyl beta-D-glucosyl phosphate (R01005, EC 2.4.1.117). Catalysed by dolichyl-phosphate beta-glucosyltransferase: EIB71_03815.
* (2S)-Ethylmalonyl-CoA <=> (2R)-Ethylmalonyl-CoA (R09979, EC 5.1.99.1). Catalysed by methylmalonyl-CoA/ethylmalonyl-CoA epimerase: mce.
* 2-Oxoglutarate <=> L-Glutamate. L-Glutamate + NADP+ + H2O <=> 2-Oxoglutarate + Ammonia + NADPH + H+ (R00248, EC 1.4.1.4). Catalysed by glutamate dehydrogenase (NADP+): EIB71_04895.
* D-Erythrose 4-phosphate + Glycerone phosphate <=> Sedoheptulose 1,7-bisphosphate. Sedoheptulose 1,7-bisphosphate <=> Glycerone phosphate + D-Erythrose 4-phosphate (R01829, EC 4.1.2.13). Catalysed by fructose-bisphosphate aldolase, class II: EIB71_04130.
* (S)-3-Methyl-2-oxopentanoic acid <=> L-Isoleucine. L-Isoleucine + 2-Oxoglutarate <=> (S)-3-Methyl-2-oxopentanoic acid + L-Glutamate (R02199, EC 2.6.1.42). Catalysed by branched-chain amino acid aminotransferase: EIB71_10130.
* 5-Oxopentanoate <=> Glutarate. 5-Oxopentanoate + NAD+ + H2O <=> Glutarate + NADH + H+ (R02401, EC 1.2.1.20). Catalysed by succinate-semialdehyde dehydrogenase / glutarate-semialdehyde dehydrogenase: EIB71_07375.
* Glutaryl-CoA <=> Crotonoyl-CoA. Glutaryl-CoA + Electron-transferring flavoprotein <=> Crotonoyl-CoA + Reduced electron-transferring flavoprotein + CO2 (R02488, EC 1.3.8.6). Catalysed by glutaryl-CoA dehydrogenase: EIB71_10185.
* L-2-Aminoadipate 6-semialdehyde <=> L-2-Aminoadipate (R13037). Catalysed by L-aminoadipate-semialdehyde dehydrogenase: EIB71_08975.
* Uridine <=> alpha-D-Ribose 1-phosphate. Uridine + Orthophosphate <=> Uracil + alpha-D-Ribose 1-phosphate (R01876, EC 2.4.2.3). Catalysed by uridine phosphorylase: EIB71_03760.
* Thiamin monophosphate <=> Thiamin diphosphate. ATP + Thiamin monophosphate <=> ADP + Thiamin diphosphate (R00617, EC 2.7.4.16). Catalysed by thiamine-monophosphate kinase: thiL (EIB71_03985).
* 2-Methoxy-6-all-trans-polyprenyl-1,4-benzoquinol <=> 5-Methoxy-2-methyl-3-(all-trans-polyprenyl)benzene-1,4-diol. S-Adenosyl-L-methionine + 2-Methoxy-6-all-trans-polyprenyl-1,4-benzoquinol <=> S-Adenosyl-L-homocysteine + 5-Methoxy-2-methyl-3-(all-trans-polyprenyl)benzene-1,4-diol (R09737, EC 2.1.1.201). Catalysed by demethylmenaquinone methyltransferase / 2-methoxy-6-polyprenyl-1,4-benzoquinol methylase: ubiE.
* Cob(II)yrinate a,c diamide <=> Adenosyl cobyrinate a,c diamide. 2 ATP + 2 Cob(II)yrinate a,c diamide + [Reduced NADPH---hemoprotein reductase] <=> 2 Triphosphate + 2 Adenosyl cobyrinate a,c diamide + [Oxidized NADPH---hemoprotein reductase] (R12184, EC 2.5.1.17). Catalysed by cob(I)alamin adenosyltransferase: EIB71_06095.
* 2-Hydroxy-6-ketononatrienedioate <=> 2-Hydroxy-2,4-pentadienoate. 2-Hydroxy-6-ketononatrienedioate + H2O <=> 2-Hydroxy-2,4-pentadienoate + Fumarate (R06789, EC 3.7.1.14). Catalysed by 2-hydroxy-6-oxonona-2,4-dienedioate hydrolase: EIB71_04300.
* Phenylacetyl-CoA <=> 2-(1,2-Epoxy-1,2-dihydrophenyl)acetyl-CoA. Phenylacetyl-CoA + Oxygen + NADPH + H+ <=> 2-(1,2-Epoxy-1,2-dihydrophenyl)acetyl-CoA + H2O + NADP+ (R09838, EC 1.14.13.149). Catalysed by ring-1,2-phenylacetyl-CoA epoxidase subunit PaaA: EIB71_05985; ring-1,2-phenylacetyl-CoA epoxidase subunit PaaB: EIB71_06690; ring-1,2-phenylacetyl-CoA epoxidase subunit PaaC: paaI (EIB71_06685); ring-1,2-phenylacetyl-CoA epoxidase subunit PaaD: paaJ (EIB71_06680).
* 2-(1,2-Epoxy-1,2-dihydrophenyl)acetyl-CoA <=> 2-Oxepin-2(3H)-ylideneacetyl-CoA (R09837, EC 5.3.3.18). Catalysed by 2-(1,2-epoxy-1,2-dihydrophenyl)acetyl-CoA isomerase: EIB71_06675.
* 2-Oxepin-2(3H)-ylideneacetyl-CoA <=> 3-Oxo-5,6-dehydrosuberyl-CoA semialdehyde. 2-Oxepin-2(3H)-ylideneacetyl-CoA + H2O <=> 3-Oxo-5,6-dehydrosuberyl-CoA semialdehyde (R09836, EC 3.3.2.12). Catalysed by oxepin-CoA hydrolase / 3-oxo-5,6-dehydrosuberyl-CoA semialdehyde dehydrogenase: paaZ (EIB71_06410).
* 3-Oxo-5,6-dehydrosuberyl-CoA semialdehyde <=> 3-Oxo-5,6-dehydrosuberyl-CoA. 3-Oxo-5,6-dehydrosuberyl-CoA semialdehyde + NADP+ + H2O <=> 3-Oxo-5,6-dehydrosuberyl-CoA + NADPH + H+ (R09820, EC 1.2.1.91). Catalysed by oxepin-CoA hydrolase / 3-oxo-5,6-dehydrosuberyl-CoA semialdehyde dehydrogenase: paaZ.
* 3-Oxo-5,6-dehydrosuberyl-CoA <=> 5-Carboxy-2-pentenoyl-CoA. 3-Oxo-5,6-dehydrosuberyl-CoA + CoA <=> 5-Carboxy-2-pentenoyl-CoA + Acetyl-CoA (R09839, EC 2.3.1.223). Catalysed by 2-(1,2-epoxy-1,2-dihydrophenyl)acetyl-CoA isomerase: EIB71_06675.
* (3S)-3-Hydroxyadipyl-CoA <=> 3-Oxoadipyl-CoA. (3S)-3-Hydroxyadipyl-CoA + NAD+ <=> 3-Oxoadipyl-CoA + NADH + H+ (R06941, EC 1.1.1.157). Catalysed by 3-hydroxybutyryl-CoA dehydrogenase: EIB71_06665, EIB71_11390.
* 3-Oxoadipyl-CoA <=> Succinyl-CoA. Succinyl-CoA + Acetyl-CoA <=> CoA + 3-Oxoadipyl-CoA (R00829, EC 2.3.1.16). Catalysed by acetyl-CoA acyltransferase: EIB71_11255.
* Coproporphyrin III <=> Fe-coproporphyrin III. Fe-coproporphyrin III + 2 H+ <=> Coproporphyrin III + Fe2+ (R11329, EC 4.99.1.9). Catalysed by protoporphyrin/coproporphyrin ferrochelatase: EIB71_02775.
* L-Leucine <=> 4-Methyl-2-oxopentanoate. L-Leucine + 2-Oxoglutarate <=> 4-Methyl-2-oxopentanoate + L-Glutamate (R01090, EC 2.6.1.42). Catalysed by branched-chain amino acid aminotransferase: EIB71_10130.
* 4-Methyl-2-oxopentanoate + Thiamin diphosphate <=> 3-Methyl-1-hydroxybutyl-ThPP + CO2 (R07601, EC 1.2.4.4). Catalysed by 2-oxoisovalerate dehydrogenase E1 component: EIB71_10365.
* 3-Methyl-1-hydroxybutyl-ThPP + Enzyme N6-(lipoyl)lysine <=> [Dihydrolipoyllysine-residue (2-methylpropanoyl)transferase] S-(3-methylbutanoyl)dihydrolipoyllysine + Thiamin diphosphate (R07602, EC 1.2.4.4). Catalysed by 2-oxoisovalerate dehydrogenase E1 component: EIB71_10365.
* 3-Methylcrotonyl-CoA <=> 3-Methylglutaconyl-CoA. ATP + 3-Methylcrotonyl-CoA + HCO3- <=> ADP + Orthophosphate + 3-Methylglutaconyl-CoA (R04138, EC 6.4.1.4). Catalysed by 3-methylcrotonyl-CoA carboxylase beta subunit: EIB71_07445.
* (S)-3-Hydroxy-3-methylglutaryl-CoA <=> Acetoacetate. (S)-3-Hydroxy-3-methylglutaryl-CoA <=> Acetyl-CoA + Acetoacetate (R01360, EC 4.1.3.4). Catalysed by hydroxymethylglutaryl-CoA lyase: EIB71_05280.
* Coenzyme M 7-mercaptoheptanoylthreonine-phosphate heterodisulfide <=> Coenzyme B + Coenzyme M. Coenzyme M 7-mercaptoheptanoylthreonine-phosphate heterodisulfide + Dihydromethanophenazine <=> Coenzyme B + Coenzyme M + Methanophenazine (R04540, EC 1.8.98.1). Catalysed by heterodisulfide reductase subunit D: EIB71_05390.
* Indoleglycerol phosphate <=> Indole. Indoleglycerol phosphate <=> Indole + D-Glyceraldehyde 3-phosphate (R02340, EC 4.2.1.20). Catalysed by tryptophan synthase alpha chain: EIB71_09585; tryptophan synthase beta chain: trpB.
* Acetate <=> Acetyl-CoA. ATP + Acetate + CoA <=> AMP + Diphosphate + Acetyl-CoA (R00235, EC 6.2.1.1). Catalysed by acetyl-CoA synthetase: acs (EIB71_08865).
* 2-Oxo-3-hydroxy-4-phosphobutanoate <=> O-Phospho-4-hydroxy-L-threonine. O-Phospho-4-hydroxy-L-threonine + 2-Oxoglutarate <=> 2-Oxo-3-hydroxy-4-phosphobutanoate + L-Glutamate (R05085, EC 2.6.1.52). Catalysed by phosphoserine aminotransferase: serC.
* 3-Amino-2-oxopropyl phosphate <=> Pyridoxine phosphate. 3-Amino-2-oxopropyl phosphate + 1-Deoxy-D-xylulose 5-phosphate <=> Pyridoxine phosphate + Orthophosphate + 2 H2O (R05838, EC 2.6.99.2). Catalysed by pyridoxine 5-phosphate synthase: EIB71_02035.
* Pyridoxine phosphate <=> Pyridoxal phosphate. Pyridoxine phosphate + Oxygen <=> Hydrogen peroxide + Pyridoxal phosphate (R00278, EC 1.4.3.5). Catalysed by pyridoxamine 5'-phosphate oxidase: pdxH (EIB71_08255).
* IMP <=> Inosine. IMP + H2O <=> Inosine + Orthophosphate (R01126, EC 3.1.3.5). Catalysed by 5'-nucleotidase: EIB71_01565; 5'/3'-nucleotidase: surE.
